De Novo Triacylglycerol Biosynthesis TG(20:1(11Z)/20:3(5Z,8Z,11Z)/20:3(8Z,11Z,14Z)) (SMP0076367, PW077383)

Organism: Bos taurus
Category: Metabolic

Steps
1. NADH + Dihydroxyacetone phosphate + Hydrogen Ion => NAD + Glycerol 3-phosphate; catalysed by Glycerol-3-phosphate dehydrogenase [NAD(+)], cytoplasmic (GPD1)
2. Gondoyl-CoA + Glycerol 3-phosphate => Coenzyme A + LPA(20:1(11Z)/0:0); catalysed by Dihydroxyacetone phosphate acyltransferase (GNPAT)
3. Transport: LPA(20:1(11Z)/0:0) [Mitochondrial Outer Membrane] => LPA(20:1(11Z)/0:0) [Endoplasmic Reticulum Membrane]
4. LPA(20:1(11Z)/0:0) + Meadoyl-CoA => Coenzyme A + PA(20:1(11Z)/20:3(5Z,8Z,11Z)); catalysed by 1-acyl-sn-glycerol-3-phosphate acyltransferase alpha (AGPAT1)
5. Water + PA(20:1(11Z)/20:3(5Z,8Z,11Z)) => DG(20:1(11Z)/20:3(5Z,8Z,11Z)/0:0) + Phosphate; catalysed by Lipin 1 (LPIN1)
6. DG(20:1(11Z)/20:3(5Z,8Z,11Z)/0:0) + Dihomo-gamma-Linolenoyl-CoA => Coenzyme A + TG(20:1(11Z)/20:3(5Z,8Z,11Z)/20:3(8Z,11Z,14Z)); catalysed by Diacylglycerol O-acyltransferase 1 (DGAT1)

Linked pathways
Glycolysis via Dihydroxyacetone phosphate

Proteins
Glycerol-3-phosphate dehydrogenase [NAD(+)], cytoplasmic (GPD1, Q5EA88); Dihydroxyacetone phosphate acyltransferase (GNPAT, A4IF87); Lipin 1 (LPIN1, E1BPE8); Diacylglycerol O-acyltransferase 1 (DGAT1, Q8MK44); 1-acyl-sn-glycerol-3-phosphate acyltransferase alpha (AGPAT1, Q95JH2)

Metabolites
Coenzyme A; DG(20:1(11Z)/20:3(5Z,8Z,11Z)/0:0); Dihomo-gamma-Linolenoyl-CoA; Dihydroxyacetone phosphate; Glycerol 3-phosphate; Gondoyl-CoA; Hydrogen Ion; LPA(20:1(11Z)/0:0); Meadoyl-CoA; NAD; NADH; PA(20:1(11Z)/20:3(5Z,8Z,11Z)); Phosphate; TG(20:1(11Z)/20:3(5Z,8Z,11Z)/20:3(8Z,11Z,14Z)); Water

Description
A triglyceride (TG, triacylglycerol, TAG, or triacylglyceride) is an ester derived from glycerol and three fatty acids. Triglycerides are the main constituents of body fat in humans and other animals, as well as vegetable fat. They are also present in the blood to enable the bidirectional transference of adipose fat and blood glucose from the liver, and are a major component of human skin oils (Wikipedia). De novo biosynthesis of triglycerides is also known as the phosphatidic acid pathway, and it is mainly associated with the liver and adipose tissue. All membrane-localized enzymes are coloured dark green in the image. First, dihydroxyacetone phosphate (or glycerone phosphate) from glycolysis is used by the cytosolic enzyme glycerol-3-phosphate dehydrogenase [NAD(+)] to synthesize sn-glycerol 3-phosphate. Second, the mitochondrial outer membrane enzyme glycerol-3-phosphate acyltransferase esterifies an acyl-group to the sn-1 position of sn-glycerol 3-phosphate to form 1-acyl-sn-glycerol 3-phosphate (lysophosphatidic acid or LPA). The next three steps are localized to the endoplasmic reticulum membrane. The enzyme 1-acyl-sn-glycerol-3-phosphate acyltransferase converts LPA into phosphatidic acid (1,2-diacyl-sn-glycerol 3-phosphate) by esterifying an acyl-group to the sn-2 position of the glycerol backbone. Next, magnesium-dependent phosphatidate phosphatase catalyzes the conversion of phosphatidic acid into diacylglycerol. Last, the enzyme diacylglycerol O-acyltransferase synthesizes triacylglycerol from diacylglycerol and a fatty acyl-CoA.